Pentose and glucuronate interconversions in Lactobacillus fermentum ATCC 14931
Subsystem of AGORA2 Lactobacillus fermentum ATCC 14931, a genome-scale metabolic model of Lactobacillus fermentum ATCC 14931, version 2.01. It holds 3 reactions and 5 genes.
Reactions are grouped by the subsystem they have in other AGORA2 strains.

- L-arabinitol + NADP+ <-> L-arabinose + H+ + NADPH in the cytoplasm. L-arabinitol:NADP oxidoreductase (EC 1.1.1.21), encoded by 525325.3.peg.1064 or 525325.3.peg.1641 or 525325.3.peg.693.
- L-arabinose <-> L-Ribulose in the cytoplasm. L-arabinose isomerase (EC 5.3.1.4), encoded by 525325.3.peg.73.
- L-Ribulose 5-phosphate <-> L-Xylulose 5-phosphate in the cytoplasm. L-ribulose-5-phosphate 3-epimerase, encoded by 525325.3.1454_38.peg.